Nucleotide Salvage Pathway in Methanosarcina barkeri str. Fusaro
Subsystem of bigg_iAF692-sbml3 (dengxiao01/model_contorl), a genome-scale metabolic model of Methanosarcina barkeri str. Fusaro. It holds 36 reactions and 20 genes.
The model file names no subsystems; reactions are grouped by the subsystem or pathway that their identifiers have in BiGG, VMH, KEGG or MetaCyc, so a group may be only a fragment of its pathway.

1. mnxr101937c3, EC 2.7.4.6
   dTDP + ATP <=> dTTP + ADP  (cytoplasm)
   Genes: ndk;Mbar_A3385
   Rhea 27682, 27683; KEGG R02093; MetaNetX MNXR101937

2. mnxr145141c3, EC 3.5.4.3
   H(+) + guanine + H2O => xanthine + NH4(+)  (cytoplasm)
   Genes: Mbar_A3057
   Rhea 14665, 14666; KEGG R01676; MetaNetX MNXR145141

3. mnxr189022c3, EC 2.4.2.22, 2.4.2.8
   5-phospho-alpha-D-ribose 1-diphosphate + xanthine => XMP + diphosphate  (cytoplasm)
   Genes: Mbar_A3178 or Mbar_A0913
   Rhea 10800, 10801; KEGG R02142; MetaNetX MNXR189022

4. mnxr146314c3, EC 1.17.4.1
   ADP + Thioredoxin => thioredoxin disulfide + dADP + H2O  (cytoplasm)
   Genes: Mbar_A3615
   MetaNetX MNXR146314

5. mnxr101940c3, EC 2.7.4.6
   dATP + ADP <=> ATP + dADP  (cytoplasm)
   Genes: ndk;Mbar_A3385
   Rhea 27674, 27675; KEGG R01137; MetaNetX MNXR101940

6. mnxr146320c3, EC 1.17.4.1
   GDP + Thioredoxin => dGDP + thioredoxin disulfide + H2O  (cytoplasm)
   Genes: Mbar_A3615
   MetaNetX MNXR146320

7. mnxr146332c3, EC 1.17.4.1
   UDP + Thioredoxin => dUDP + thioredoxin disulfide + H2O  (cytoplasm)
   Genes: Mbar_A3615
   MetaNetX MNXR146332

8. mnxr101938c3, EC 2.7.4.6
   ATP + dUDP <=> ADP + dUTP  (cytoplasm)
   Genes: ndk;Mbar_A3385
   Rhea 28582, 28583; KEGG R02331; MetaNetX MNXR101938

9. mnxr146338c3, EC 1.17.4.2
   ATP + Thioredoxin => dATP + thioredoxin disulfide + H2O  (cytoplasm)
   Genes: Mbar_A1037
   MetaNetX MNXR146338

10. mnxr146342c3, EC 1.17.4.2
   GTP + Thioredoxin => dGTP + thioredoxin disulfide + H2O  (cytoplasm)
   Genes: Mbar_A1037
   MetaNetX MNXR146342

11. mnxr102044c3, EC 3.6.1.15
   dGTP + H2O => H(+) + dGDP + phosphate  (cytoplasm)
   Genes: Mbar_A0278
   Rhea 64936, 64937; MetaNetX MNXR102044

12. mnxr146568c3, EC 2.4.2.2, 2.4.2.3, 2.4.2.4
   2-deoxy-alpha-D-ribose 1-phosphate + thymine <=> thymidine + phosphate  (cytoplasm)
   Genes: Mbar_A3188
   Rhea 16037, 16038; KEGG R01570; MetaNetX MNXR146568

13. mnxr104885c3, EC 2.7.1.145, 2.7.1.21, 2.7.1.76
   ATP + thymidine => H(+) + dTMP + ADP  (cytoplasm)
   Genes: tmk;Mbar_A1098
   Rhea 19129, 19130; KEGG R01567; MetaNetX MNXR104885

14. mnxr97804c3, EC 2.7.4.12, 2.7.4.13, 2.7.4.9
   dTDP + ADP <=> dTMP + ATP  (cytoplasm)
   Genes: tmk;Mbar_A1098
   Rhea 13517, 13518; KEGG R02094; MetaNetX MNXR97804

15. mnxr152871c3, EC 3.5.4.2
   adenine + H(+) + H2O => NH4(+) + hypoxanthine  (cytoplasm)
   Genes: ade;Mbar_A3342
   Rhea 23688, 23689; KEGG R01244; MetaNetX MNXR152871

16. mnxr145269c3, EC 2.4.2.8
   5-phospho-alpha-D-ribose 1-diphosphate + hypoxanthine => IMP + diphosphate  (cytoplasm)
   Genes: Mbar_A3178 or Mbar_A0913
   Rhea 17973, 17974; KEGG R01132; MetaNetX MNXR145269

17. mnxr155392c3, EC 3.5.4.1
   H(+) + cytosine + H2O => uracil + NH4(+)  (cytoplasm)
   Genes: Mbar_A1948 or Mbar_A3003
   Rhea 20605, 20606; KEGG R00974; MetaNetX MNXR155392

18. mnxr153408c3, EC 2.4.2.1, 2.4.2.2, 2.4.2.23, 2.4.2.3, 2.4.2.4
   2-deoxy-alpha-D-ribose 1-phosphate + uracil <=> 2'-deoxyuridine + phosphate  (cytoplasm)
   Genes: Mbar_A3188
   Rhea 22824, 22825; KEGG R02484; MetaNetX MNXR153408

19. mnxr188119c3, EC 2.7.4.8
   GMP + ATP <=> GDP + ADP  (cytoplasm)
   Rhea 20780, 20781; KEGG R00332; MetaNetX MNXR188119

20. mnxr188501c3, EC 2.7.4.6
   UTP + ADP <=> UDP + ATP  (cytoplasm)
   Genes: ndk;Mbar_A3385
   Rhea 25098, 25099; KEGG R00156; MetaNetX MNXR188501

21. mnxr188537c3, EC 2.3.1.193, 2.7.7.4, 3.1.3.2, 3.6.1.15, 3.6.1.3, 3.6.1.5, 3.6.4.13, 3.6.5.1, 3.6.5.2, 3.6.5.3, 3.6.5.4, 3.6.5.5, 3.6.5.6, 3.6.5.n1
   GTP + H2O => GDP + H(+) + phosphate  (cytoplasm)
   Genes: Mbar_A0278
   Rhea 19669, 19670; KEGG R00335; MetaNetX MNXR188537

22. mnxr188916c3, EC 2.1.1.45
   (6R)-5,10-methylene-5,6,7,8-tetrahydrofolate + dUMP => dTMP + 7,8-dihydrofolate  (cytoplasm)
   Genes: Mbar_A2087 or thyA;Mbar_A0890
   Rhea 12104, 12105; KEGG R02101; MetaNetX MNXR188916

23. mnxr188974c3, EC 2.7.4.14, 2.7.4.22, 2.7.4.25, 2.7.4.4, 2.7.4.8
   UDP + ADP <=> UMP + ATP  (cytoplasm)
   Genes: cmk;Mbar_A0083 or pyrH;Mbar_A0788
   Rhea 24400, 24401; KEGG R00158; MetaNetX MNXR188974

24. mnxr190163c3
   ITP + AMP <=> IDP + ADP  (cytoplasm)
   Genes: adk;Mbar_A0086
   Rhea 29867, 29868; MetaNetX MNXR190163

25. mnxr190581c3, EC 2.7.4.10, 2.7.4.4, 2.7.4.8
   GDP + ADP <=> GTP + AMP  (cytoplasm)
   Genes: adk;Mbar_A0086
   Rhea 29863, 29864; MetaNetX MNXR190581

26. mnxr190585c3, EC 2.7.1.11, 2.7.1.20, 2.7.1.74
   adenosine + ATP => H(+) + ADP + AMP  (cytoplasm)
   Genes: adk;Mbar_A0086
   Rhea 20824, 20825; KEGG R00185; MetaNetX MNXR190585

27. mnxr190607c3, EC 2.4.2.7, 2.4.2.8
   5-phospho-alpha-D-ribose 1-diphosphate + adenine => diphosphate + AMP  (cytoplasm)
   Genes: hpt;Mbar_A1633
   Rhea 16609, 16610; KEGG R00190; MetaNetX MNXR190607

28. mnxr95450c3, EC 2.7.4.10, 2.7.4.3, 2.7.4.4, 2.7.4.8
   ATP + AMP <=> 2 ADP  (cytoplasm)
   Genes: adk;Mbar_A0086
   Rhea 12973, 12974; KEGG R00127; MetaNetX MNXR95450

29. mnxr97053c3, EC 2.7.4.13, 2.7.4.14, 2.7.4.25
   dCMP + ATP <=> ADP + dCDP  (cytoplasm)
   Genes: cmk;Mbar_A0083
   Rhea 25094, 25095; KEGG R01665; MetaNetX MNXR97053

30. mnxr101939c3, EC 2.7.4.6
   dCTP + ADP <=> ATP + dCDP  (cytoplasm)
   Genes: ndk;Mbar_A3385
   Rhea 27678, 27679; KEGG R02326; MetaNetX MNXR101939

31. mnxr146326c3, EC 1.17.4.1
   CDP + Thioredoxin => dCDP + thioredoxin disulfide + H2O  (cytoplasm)
   Genes: Mbar_A3615
   MetaNetX MNXR146326

32. mnxr146346c3, EC 1.17.4.2
   CTP + Thioredoxin => dCTP + thioredoxin disulfide + H2O  (cytoplasm)
   Genes: Mbar_A1037
   MetaNetX MNXR146346

33. mnxr155694c3, EC 3.5.4.13
   H(+) + dCTP + H2O => dUTP + NH4(+)  (cytoplasm)
   Genes: dut;Mbar_A0752 and Mbar_A0489
   Rhea 22680, 22681; KEGG R02325; MetaNetX MNXR155694

34. mnxr188503c3, EC 2.7.4.6
   CDP + ATP <=> CTP + ADP  (cytoplasm)
   Genes: ndk;Mbar_A3385
   Rhea 25237, 25238; KEGG R00570; MetaNetX MNXR188503

35. mnxr188539c3, EC 3.6.1.15, 3.6.1.5
   CTP + H2O => CDP + H(+) + phosphate  (cytoplasm)
   Genes: Mbar_A0278
   Rhea 29387, 29388; KEGG R00569; MetaNetX MNXR188539

36. mnxr190870c3, EC 2.7.4.14, 2.7.4.25
   CDP + ADP <=> CMP + ATP  (cytoplasm)
   Genes: cmk;Mbar_A0083
   Rhea 11600, 11601; KEGG R00512; MetaNetX MNXR190870